One subsystem of Path2Models BMID000000142432, a genome-scale metabolic model of Mycobacterium intracellulare (strain ATCC 13950 / DSM 43223 / JCM 6384 / NCTC 13025 / 3600): 2 reactions and 5 genes.
The model assigns no subsystems; reactions are grouped by the KEGG pathway of their KEGG reaction, so a group may be only a fragment of its pathway. Arrows are two-way because the pipeline did not curate directions.

1. retinol:NAD+ oxidoreductase, EC 1.1.1.1, 1.1.1.105
   H(+) + NADH(2-) + retinal <-> all-trans-retinol + NAD(+)  (intracellular)
   Genes: OCU_RS27955 [OCU_06020] or OCU_RS32200 [OCU_14730] or OCU_RS34230 [OCU_18890] or OCU_RS37995 [OCU_26730] or OCU_RS49410 [OCU_50360]

2. retinol: NADP+ oxidoreductase, EC 1.1.1.-, 1.1.1.105, 1.1.1.300
   H(+) + retinal + NADPH <-> all-trans-retinol + NADP(+)  (intracellular)
   Genes: OCU_RS27955 [OCU_06020] or OCU_RS32200 [OCU_14730] or OCU_RS34230 [OCU_18890] or OCU_RS37995 [OCU_26730] or OCU_RS49410 [OCU_50360]

Genes: OCU_RS27955, OCU_RS32200, OCU_RS34230, OCU_RS37995, OCU_RS49410

Subsystem: Retinol metabolism